One subsystem of AGORA2 Escherichia coli MS 145 7, a genome-scale metabolic model of Escherichia coli MS 145 7, version 2.01: 9 reactions and 10 genes.

reaction | equation | compartment | EC | gene rule | PMID
Ferrochelatase, Cytosol | Fe2+ + Protoporphyrin → 2 H+ + Protoheme | cytosol | - | HMPREF9348_RS15655 | -
Heme O synthase | Farnesyl diphosphate + H2O + Protoheme → Heme O + Diphosphate | cytosol | 2.5.1.- | HMPREF9348_RS15420 | -
glutamate-1-semialdehyde aminotransferase | L-Glutamate 1-semialdehyde ⇌ 5-Amino-4-oxopentanoate | cytosol | 5.4.3.8 | HMPREF9348_RS08840 | -
Porphobilinogen Synthase | 2 5-Amino-4-oxopentanoate → 2 H2O + H+ + Porphobilinogen | cytosol | 4.2.1.24 | HMPREF9348_RS15135 | -
Hydroxymethylbilane Synthase | H2O + 4 Porphobilinogen → Hydroxymethylbilane + 4 Ammonium | cytosol | 2.5.1.61, 4.3.1.8 | HMPREF9348_RS09210 | -
Uroporphyrinogen-Iii Synthase | Hydroxymethylbilane → H2O + Uroporphyrinogen III | cytosol | 4.2.1.75 | HMPREF9348_RS09205 or (WP_001275861.1 or HMPREF9348_RS14980) | -
Uroporphyrinogen Decarboxylase (Uroporphyrinogen Iii) | 4 H+ + Uroporphyrinogen III → 4 CO2 + Coproporphyrinogen III | cytosol | 4.1.1.37 | HMPREF9348_RS02860 | -
Coproporphyrinogen Oxidase (O2 Required) | Coproporphyrinogen III + 2 H+ + O2 → 2 CO2 + 2 H2O + Protoporphyrinogen IX | cytosol | 1.3.3.3 | HMPREF9348_RS16910 | -
uroporphyrinogen decarboxylase (uroporphyrinogen I) | UroporphyrinogenI + 4 H+ → 4 CO2 + Coproporphyrinogen I | cytosol | 4.1.1.37 | HMPREF9348_RS02860 | -

Subsystem: Heme synthesis